One subsystem of AGORA2 Escherichia coli KTE74, a genome-scale metabolic model of Escherichia coli KTE74, version 2.01: 133 reactions and 15 genes.

1. 10-methyl-trans-undec-2-enoyl-ACPNAD+ oxidoreductase (A-specific), EC 1.3.1.9
   10-methyl-trans-undec-2-enoyl-ACP + H+ + NADH => 10-methyl-undecanoyl-ACP + NAD+  (cytosol)
   Genes: A1UK_RS16030

2. 10-methyl-undecanoyl-ACPmalonyl-[acyl-carrier-protein] C-acyltransferase (decarboxylating), EC 2.3.1.41
   10-methyl-undecanoyl-ACP + H+ + Malonyl-[acyl-carrier protein] => 12-methyl-3-oxo-tridecanoyl-ACP + acyl carrier protein + CO2  (cytosol)
   Genes: A1UK_RS17235 and A1UK_RS17215

3. 12-methyl-3-oxo-tridecanoyl-ACPNADP+ oxidoreductase, EC 1.1.1.100
   12-methyl-3-oxo-tridecanoyl-ACP + H+ + NADPH <=> 12-methyl-3-hydroxy-tridecanoyl-ACP + NADP+  (cytosol)
   Genes: A1UK_RS00705 or A1UK_RS04845 or A1UK_RS17225

4. Fatty-acyl-ACP synthase (n-C14:0ACP), reversed
   acyl carrier protein + CO2 + H2O + Myristoyl-ACP (n-C14:0ACP) + 2 NADP+ => Dodecanoyl-ACP (n-C12:0ACP) + 3 H+ + Malonyl-[acyl-carrier protein] + 2 NADPH  (cytosol)

5. 3-oxoacyl-[acyl-carrier-protein] synthase (n-C14:0), EC 2.3.1.41
   Dodecanoyl-ACP (n-C12:0ACP) + H+ + Malonyl-[acyl-carrier protein] => 3-Oxotetradecanoyl-[acyl-carrier protein] + acyl carrier protein + CO2  (cytosol)
   Genes: (A1UK_RS17235 and A1UK_RS17215) or A1UK_RS10900

6. 3-oxoacyl-[acyl-carrier-protein] reductase (n-C14:0), EC 1.1.1.100
   3-Oxotetradecanoyl-[acyl-carrier protein] + H+ + NADPH <=> (R)-3-Hydroxytetradecanoyl-[acyl-carrier protein] + NADP+  (cytosol)
   Genes: A1UK_RS00705 or A1UK_RS17225 or A1UK_RS04845

7. 3-hydroxyacyl-[acyl-carrier-protein] dehydratase (n-C14:0), EC 4.2.1.59
   (R)-3-Hydroxytetradecanoyl-[acyl-carrier protein] => H2O + trans-Tetradec-2-enoyl-[acyl-carrier protein]  (cytosol)

8. enoyl-[acyl-carrier-protein] reductase (NADH) (n-C14:0), EC 1.3.1.9
   H+ + NADH + trans-Tetradec-2-enoyl-[acyl-carrier protein] => Myristoyl-ACP (n-C14:0ACP) + NAD+  (cytosol)
   Genes: A1UK_RS16030

9. 3-oxoacyl-[acyl-carrier-protein] synthase (n-C16:0), EC 2.3.1.41
   H+ + Malonyl-[acyl-carrier protein] + Myristoyl-ACP (n-C14:0ACP) => 3-Oxohexadecanoyl-[acyl-carrier protein] + acyl carrier protein + CO2  (cytosol)
   Genes: (A1UK_RS17235 and A1UK_RS17215) or A1UK_RS10900

10. 3-oxoacyl-[acyl-carrier-protein] reductase (n-C16:0), EC 1.1.1.100
   3-Oxohexadecanoyl-[acyl-carrier protein] + H+ + NADPH <=> R-3-hydroxypalmitoyl-[acyl-carrier protein] + NADP+  (cytosol)
   Genes: A1UK_RS04845 or A1UK_RS17225 or A1UK_RS00705

11. 3-hydroxyacyl-[acyl-carrier-protein] dehydratase (n-C16:0), EC 4.2.1.59
   R-3-hydroxypalmitoyl-[acyl-carrier protein] => H2O + trans-Hexadec-2-enoyl-[acyl-carrier protein]  (cytosol)

12. enoyl-[acyl-carrier-protein] reductase (NADH) (n-C16:0), EC 1.3.1.9
   H+ + NADH + trans-Hexadec-2-enoyl-[acyl-carrier protein] => NAD+ + Palmitoyl-ACP (n-C16:0ACP)  (cytosol)
   Genes: A1UK_RS16030

13. 3-oxoacyl-[acyl-carrier-protein] synthase (n-C18:0), EC 2.3.1.41
   H+ + Malonyl-[acyl-carrier protein] + Palmitoyl-ACP (n-C16:0ACP) => 3-Oxooctadecanoyl-[acyl-carrier protein] + acyl carrier protein + CO2  (cytosol)
   Genes: A1UK_RS17215 and A1UK_RS17235

14. 3-oxoacyl-[acyl-carrier-protein] reductase (n-C18:0), EC 1.1.1.100
   3-Oxooctadecanoyl-[acyl-carrier protein] + H+ + NADPH <=> (R)-3-Hydroxyoctadecanoyl-[acyl-carrier protein] + NADP+  (cytosol)
   Genes: A1UK_RS00705 or A1UK_RS04845 or A1UK_RS17225

15. 3-hydroxyacyl-[acyl-carrier-protein] dehydratase (n-C18:0), EC 4.2.1.59
   (R)-3-Hydroxyoctadecanoyl-[acyl-carrier protein] => H2O + trans-octadec-2-enoyl-[acyl-carrier protein]  (cytosol)

16. enoyl-[acyl-carrier-protein] reductase (NADH) (n-C18:0), EC 1.3.1.9
   H+ + NADH + trans-octadec-2-enoyl-[acyl-carrier protein] => NAD+ + Octadecanoyl-ACP (n-C18:0ACP)  (cytosol)
   Genes: A1UK_RS16030

17. 3-oxoacyl-[acyl-carrier-protein] synthase (n-C10:0), EC 2.3.1.41
   H+ + Malonyl-[acyl-carrier protein] + Octanoyl-ACP (n-C8:0ACP) => 3-Oxodecanoyl-[acyl-carrier protein] + acyl carrier protein + CO2  (cytosol)
   Genes: (A1UK_RS17235 and A1UK_RS17215) or A1UK_RS10900

18. 3-oxoacyl-[acyl-carrier-protein] reductase (n-C10:0), EC 1.1.1.100
   3-Oxodecanoyl-[acyl-carrier protein] + H+ + NADPH <=> (R)-3-Hydroxydecanoyl-[acyl-carrier protein] + NADP+  (cytosol)
   Genes: A1UK_RS17225 or A1UK_RS04845 or A1UK_RS00705

19. 3-hydroxyacyl-[acyl-carrier-protein] dehydratase (n-C10:0), EC 4.2.1.59
   (R)-3-Hydroxydecanoyl-[acyl-carrier protein] => H2O + trans-Dec-2-enoyl-[acyl-carrier protein]  (cytosol)

20. enoyl-[acyl-carrier-protein] reductase (NADH) (n-C10:0), EC 1.3.1.9
   H+ + NADH + trans-Dec-2-enoyl-[acyl-carrier protein] => Decanoyl-ACP (n-C10:0ACP) + NAD+  (cytosol)
   Genes: A1UK_RS16030

21. 3-oxoacyl-[acyl-carrier-protein] synthase (n-C12:0), EC 2.3.1.41
   Decanoyl-ACP (n-C10:0ACP) + H+ + Malonyl-[acyl-carrier protein] => 3-Oxododecanoyl-[acyl-carrier protein] + acyl carrier protein + CO2  (cytosol)
   Genes: (A1UK_RS17235 and A1UK_RS17215) or A1UK_RS10900

22. 3-oxoacyl-[acyl-carrier-protein] reductase (n-C12:0), EC 1.1.1.100
   3-Oxododecanoyl-[acyl-carrier protein] + H+ + NADPH <=> (R)-3-Hydroxydodecanoyl-[acyl-carrier protein] + NADP+  (cytosol)
   Genes: A1UK_RS00705 or A1UK_RS04845 or A1UK_RS17225

23. 3-hydroxyacyl-[acyl-carrier-protein] dehydratase (n-C12:0), EC 4.2.1.59
   (R)-3-Hydroxydodecanoyl-[acyl-carrier protein] => H2O + trans-Dodec-2-enoyl-[acyl-carrier protein]  (cytosol)

24. enoyl-[acyl-carrier-protein] reductase (NADH) (n-C12:0), EC 1.3.1.9
   H+ + NADH + trans-Dodec-2-enoyl-[acyl-carrier protein] => Dodecanoyl-ACP (n-C12:0ACP) + NAD+  (cytosol)
   Genes: A1UK_RS16030

25. 10-methyl-dodecanoyl-ACPmalonyl-[acyl-carrier-protein] C-acyltransferase (decarboxylating), EC 2.3.1.41
   10-methyl-dodecanoyl-ACP + H+ + Malonyl-[acyl-carrier protein] => 12-methyl-3-oxo-tetra-decanoyl-ACP + acyl carrier protein + CO2  (cytosol)
   Genes: A1UK_RS17215 and A1UK_RS17235

26. 12-methyl-3-oxo-tetra-decanoyl-ACPNADP+ oxidoreductase, EC 1.1.1.100
   12-methyl-3-oxo-tetra-decanoyl-ACP + H+ + NADPH <=> 12-methyl-3-hydroxy-tetra-decanoyl-ACP + NADP+  (cytosol)
   Genes: A1UK_RS04845 or A1UK_RS17225 or A1UK_RS00705

27. 12-methyl-3-hydroxy-tetra-decanoyl-ACP hydro-lyase, EC 4.2.1.59
   12-methyl-3-hydroxy-tetra-decanoyl-ACP => 12-methyl-trans-tetra-dec-2-enoyl-ACP + H2O  (cytosol)

28. 12-methyl-trans-tetra-dec-2-enoyl-ACPNAD+ oxidoreductase (A-specific), EC 1.3.1.9
   12-methyl-trans-tetra-dec-2-enoyl-ACP + H+ + NADH => 12-methyl-tetra-decanoyl-ACP + NAD+  (cytosol)
   Genes: A1UK_RS16030

29. 12-methyl-tetra-decanoyl-ACPmalonyl-[acyl-carrier-protein] C-acyltransferase (decarboxylating), EC 2.3.1.41
   12-methyl-tetra-decanoyl-ACP + H+ + Malonyl-[acyl-carrier protein] => 14-methyl-3-oxo-hexa-decanoyl-ACP + acyl carrier protein + CO2  (cytosol)
   Genes: A1UK_RS17235 and A1UK_RS17215

30. 14-methyl-3-oxo-hexa-decanoyl-ACPNADP+ oxidoreductase, EC 1.1.1.100
   14-methyl-3-oxo-hexa-decanoyl-ACP + H+ + NADPH <=> 14-methyl-3-hydroxy-hexa-decanoyl-ACP + NADP+  (cytosol)
   Genes: A1UK_RS17225 or A1UK_RS04845 or A1UK_RS00705

31. 14-methyl-3-hydroxy-hexa-decanoyl-ACP hydro-lyase, EC 4.2.1.59
   14-methyl-3-hydroxy-hexa-decanoyl-ACP => 14-methyl-trans-hexa-dec-2-enoyl-ACP + H2O  (cytosol)

32. 14-methyl-trans-hexa-dec-2-enoyl-ACPNAD+ oxidoreductase (A-specific), EC 1.3.1.9
   14-methyl-trans-hexa-dec-2-enoyl-ACP + H+ + NADH => 14-methyl-hexa-decanoyl-ACP + NAD+  (cytosol)
   Genes: A1UK_RS16030

33. 11-methyl-dodecanoyl-ACPmalonyl-[acyl-carrier-protein] C-acyltransferase (decarboxylating), EC 2.3.1.41
   11-methyl-dodecanoyl-ACP + H+ + Malonyl-[acyl-carrier protein] => 13-methyl-3-oxo-tetra-decanoyl-ACP + acyl carrier protein + CO2  (cytosol)
   Genes: A1UK_RS17215 and A1UK_RS17235

34. 13-methyl-3-oxo-tetra-decanoyl-ACPNADP+ oxidoreductase, EC 1.1.1.100
   13-methyl-3-oxo-tetra-decanoyl-ACP + H+ + NADPH <=> 13-methyl-3-hydroxy-tetra-decanoyl-ACP + NADP+  (cytosol)
   Genes: A1UK_RS17225 or A1UK_RS04845 or A1UK_RS00705

35. 13-methyl-3-hydroxy-tetra-decanoyl-ACP hydro-lyase, EC 4.2.1.59
   13-methyl-3-hydroxy-tetra-decanoyl-ACP => 13-methyl-trans-tetra-dec-2-enoyl-ACP + H2O  (cytosol)

36. 13-methyl-trans-tetra-dec-2-enoyl-ACPNAD+ oxidoreductase (A-specific), EC 1.3.1.9
   13-methyl-trans-tetra-dec-2-enoyl-ACP + H+ + NADH => 13-methyl-tetra-decanoyl-ACP + NAD+  (cytosol)
   Genes: A1UK_RS16030

37. 13-methyl-tetra-decanoyl-ACPmalonyl-[acyl-carrier-protein] C-acyltransferase (decarboxylating), EC 2.3.1.41
   13-methyl-tetra-decanoyl-ACP + H+ + Malonyl-[acyl-carrier protein] => 15-methyl-3-oxo-hexa-decanoyl-ACP + acyl carrier protein + CO2  (cytosol)
   Genes: A1UK_RS17215 and A1UK_RS17235

38. 15-methyl-3-oxo-hexa-decanoyl-ACPNADP+ oxidoreductase, EC 1.1.1.100
   15-methyl-3-oxo-hexa-decanoyl-ACP + H+ + NADPH <=> 15-methyl-3-hydroxy-hexa-decanoyl-ACP + NADP+  (cytosol)
   Genes: A1UK_RS00705 or A1UK_RS04845 or A1UK_RS17225

39. 15-methyl-3-hydroxy-hexa-decanoyl-ACP hydro-lyase, EC 4.2.1.59
   15-methyl-3-hydroxy-hexa-decanoyl-ACP => 15-methyl-trans-hexa-dec-2-enoyl-ACP + H2O  (cytosol)

40. 15-methyl-trans-hexa-dec-2-enoyl-ACPNAD+ oxidoreductase (A-specific), EC 1.3.1.9
   15-methyl-trans-hexa-dec-2-enoyl-ACP + H+ + NADH => 15-methyl-hexa-decanoyl-ACP + NAD+  (cytosol)
   Genes: A1UK_RS16030

41. 12-methyl-tridecanoyl-ACPmalonyl-[acyl-carrier-protein] C-acyltransferase (decarboxylating), EC 2.3.1.41
   12-methyl-tridecanoyl-ACP + H+ + Malonyl-[acyl-carrier protein] => 14-methyl-3-oxo-pentadecanoyl-ACP + acyl carrier protein + CO2  (cytosol)
   Genes: A1UK_RS17235 and A1UK_RS17215

42. 14-methyl-3-oxo-pentadecanoyl-ACPNADP+ oxidoreductase, EC 1.1.1.100
   14-methyl-3-oxo-pentadecanoyl-ACP + H+ + NADPH <=> 14-methyl-3-hydroxy-pentadecanoyl-ACP + NADP+  (cytosol)
   Genes: A1UK_RS00705 or A1UK_RS04845 or A1UK_RS17225

43. 2-methylpropionyl-ACPmalonyl-[acyl-carrier-protein] C-acyltransferase (decarboxylating), EC 2.3.1.41
   2-methylpropionyl-ACP,isobutyryl-ACP + H+ + Malonyl-[acyl-carrier protein] => 4-methyl-3-oxo-pentanoyl-ACP + acyl carrier protein + CO2  (cytosol)
   Genes: A1UK_RS17235 and A1UK_RS17215

44. 4-methyl-3-oxo-pentanoyl-ACPNADP+ oxidoreductase, EC 1.1.1.100
   4-methyl-3-oxo-pentanoyl-ACP + H+ + NADPH <=> 4-methyl-3-hydroxy-pentanoyl-ACP + NADP+  (cytosol)
   Genes: A1UK_RS00705 or A1UK_RS04845 or A1UK_RS17225

45. 3-methylbutanoyl-ACPmalonyl-[acyl-carrier-protein] C-acyltransferase (decarboxylating), EC 2.3.1.41
   3-methylbutanoyl-ACP,isovaleryl-ACP + H+ + Malonyl-[acyl-carrier protein] => 5-methyl-3-oxo-hexanoyl-ACP + acyl carrier protein + CO2  (cytosol)
   Genes: A1UK_RS17235 and A1UK_RS17215

46. 5-methyl-3-oxo-hexanoyl-ACPNADP+ oxidoreductase, EC 1.1.1.100
   5-methyl-3-oxo-hexanoyl-ACP + H+ + NADPH <=> 5-methyl-3-hydroxy-hexanoyl-ACP + NADP+  (cytosol)
   Genes: A1UK_RS17225 or A1UK_RS04845 or A1UK_RS00705

47. 5-methyl-3-hydroxy-hexanoyl-ACP hydro-lyase, EC 4.2.1.59
   5-methyl-3-hydroxy-hexanoyl-ACP => 5-methyl-trans-hex-2-enoyl-ACP + H2O  (cytosol)

48. 5-methyl-trans-hex-2-enoyl-ACPNAD+ oxidoreductase (A-specific), EC 1.3.1.9
   5-methyl-trans-hex-2-enoyl-ACP + H+ + NADH => 5-methyl-hexanoyl-ACP + NAD+  (cytosol)
   Genes: A1UK_RS16030

49. 5-methyl-hexanoyl-ACPmalonyl-[acyl-carrier-protein] C-acyltransferase (decarboxylating), EC 2.3.1.41
   5-methyl-hexanoyl-ACP + H+ + Malonyl-[acyl-carrier protein] => 7-methyl-3-oxo-octanoyl-ACP + acyl carrier protein + CO2  (cytosol)
   Genes: A1UK_RS17215 and A1UK_RS17235

50. 7-methyl-3-oxo-octanoyl-ACPNADP+ oxidoreductase, EC 1.1.1.100
   7-methyl-3-oxo-octanoyl-ACP + H+ + NADPH <=> 7-methyl-3-hydroxy-octanoyl-ACP + NADP+  (cytosol)
   Genes: A1UK_RS00705 or A1UK_RS17225 or A1UK_RS04845

51. 7-methyl-3-hydroxy-octanoyl-ACP hydro-lyase, EC 4.2.1.59
   7-methyl-3-hydroxy-octanoyl-ACP => 7-methyl-trans-oct-2-enoyl-ACP + H2O  (cytosol)

52. 7-methyl-trans-oct-2-enoyl-ACPNAD+ oxidoreductase (A-specific), EC 1.3.1.9
   7-methyl-trans-oct-2-enoyl-ACP + H+ + NADH => 7-methyl-octanoyl-ACP + NAD+  (cytosol)
   Genes: A1UK_RS16030

53. 7-methyl-octanoyl-ACPmalonyl-[acyl-carrier-protein] C-acyltransferase (decarboxylating), EC 2.3.1.41
   7-methyl-octanoyl-ACP + H+ + Malonyl-[acyl-carrier protein] => 9-methyl-3-oxo-decanoyl-ACP + acyl carrier protein + CO2  (cytosol)
   Genes: A1UK_RS17215 and A1UK_RS17235

54. 9-methyl-3-oxo-decanoyl-ACPNADP+ oxidoreductase, EC 1.1.1.100
   9-methyl-3-oxo-decanoyl-ACP + H+ + NADPH <=> 9-methyl-3-hydroxy-decanoyl-ACP + NADP+  (cytosol)
   Genes: A1UK_RS00705 or A1UK_RS17225 or A1UK_RS04845

55. 9-methyl-3-hydroxy-decanoyl-ACP hydro-lyase, EC 4.2.1.59
   9-methyl-3-hydroxy-decanoyl-ACP => 9-methyl-trans-dec-2-enoyl-ACP + H2O  (cytosol)

56. 9-methyl-trans-dec-2-enoyl-ACPNAD+ oxidoreductase (A-specific), EC 1.3.1.9
   9-methyl-trans-dec-2-enoyl-ACP + H+ + NADH => 9-methyl-decanoyl-ACP + NAD+  (cytosol)
   Genes: A1UK_RS16030

57. 9-methyl-decanoyl-ACPmalonyl-[acyl-carrier-protein] C-acyltransferase (decarboxylating), EC 2.3.1.41
   9-methyl-decanoyl-ACP + H+ + Malonyl-[acyl-carrier protein] => 11-methyl-3-oxo-dodecanoyl-ACP + acyl carrier protein + CO2  (cytosol)
   Genes: A1UK_RS17215 and A1UK_RS17235

58. 11-methyl-3-oxo-dodecanoyl-ACPNADP+ oxidoreductase, EC 1.1.1.100
   11-methyl-3-oxo-dodecanoyl-ACP + H+ + NADPH <=> 11-methyl-3-hydroxy-dodecanoyl-ACP + NADP+  (cytosol)
   Genes: A1UK_RS00705 or A1UK_RS04845 or A1UK_RS17225

59. 11-methyl-3-hydroxy-dodecanoyl-ACP hydro-lyase, EC 4.2.1.59
   11-methyl-3-hydroxy-dodecanoyl-ACP => 11-methyl-trans-dodec-2-enoyl-ACP + H2O  (cytosol)

60. 11-methyl-trans-dodec-2-enoyl-ACPNAD+ oxidoreductase (A-specific), EC 1.3.1.9
   11-methyl-trans-dodec-2-enoyl-ACP + H+ + NADH => 11-methyl-dodecanoyl-ACP + NAD+  (cytosol)
   Genes: A1UK_RS16030

61. 4-methyl-3-oxo-hexanoyl-ACPmalonyl-[acyl-carrier-protein] C-acyltransferase (decarboxylating), EC 2.3.1.41
   2-methylbutanoyl-ACP,2-methylbutyryl-ACP + H+ + Malonyl-[acyl-carrier protein] => 4-methyl-3-oxo-hexanoyl-ACP + acyl carrier protein + CO2  (cytosol)
   Genes: A1UK_RS17215 and A1UK_RS17235

62. 4-methyl-3-oxo-hexanoyl-ACPNADP+ oxidoreductase, EC 1.1.1.100
   4-methyl-3-oxo-hexanoyl-ACP + H+ + NADPH <=> 4-methyl-3-hydroxy-hexanoyl-ACP + NADP+  (cytosol)
   Genes: A1UK_RS00705 or A1UK_RS04845 or A1UK_RS17225

63. 4-methyl-3-hydroxy-hexanoyl-ACP hydro-lyase, EC 4.2.1.59
   4-methyl-3-hydroxy-hexanoyl-ACP => 4-methyl-trans-hex-2-enoyl-ACP + H2O  (cytosol)

64. 4-methyl-trans-hex-2-enoyl-ACPNAD+ oxidoreductase (A-specific), EC 1.3.1.9
   4-methyl-trans-hex-2-enoyl-ACP + H+ + NADH => 4-methyl-hexanoyl-ACP + NAD+  (cytosol)
   Genes: A1UK_RS16030

65. 4-methyl-hexanoyl-ACPmalonyl-[acyl-carrier-protein] C-acyltransferase (decarboxylating), EC 2.3.1.41
   4-methyl-hexanoyl-ACP + H+ + Malonyl-[acyl-carrier protein] => 6-methyl-3-oxo-octanoyl-ACP + acyl carrier protein + CO2  (cytosol)
   Genes: A1UK_RS17235 and A1UK_RS17215

66. 6-methyl-3-oxo-octanoyl-ACPNADP+ oxidoreductase, EC 1.1.1.100
   6-methyl-3-oxo-octanoyl-ACP + H+ + NADPH <=> 6-methyl-3-hydroxy-octanoyl-ACP + NADP+  (cytosol)
   Genes: A1UK_RS00705 or A1UK_RS17225 or A1UK_RS04845

67. 6-methyl-3-hydroxy-octanoyl-ACP hydro-lyase, EC 4.2.1.59
   6-methyl-3-hydroxy-octanoyl-ACP => 6-methyl-trans-oct-2-enoyl-ACP + H2O  (cytosol)

68. 6-methyl-trans-oct-2-enoyl-ACPNAD+ oxidoreductase (A-specific), EC 1.3.1.9
   6-methyl-trans-oct-2-enoyl-ACP + H+ + NADH => 6-methyl-octanoyl-ACP + NAD+  (cytosol)
   Genes: A1UK_RS16030

69. 6-methyl-octanoyl-ACPmalonyl-[acyl-carrier-protein] C-acyltransferase (decarboxylating), EC 2.3.1.41
   6-methyl-octanoyl-ACP + H+ + Malonyl-[acyl-carrier protein] => 8-methyl-3-oxo-decanoyl-ACP + acyl carrier protein + CO2  (cytosol)
   Genes: A1UK_RS17215 and A1UK_RS17235

70. 8-methyl-3-oxo-decanoyl-ACPNADP+ oxidoreductase, EC 1.1.1.100
   8-methyl-3-oxo-decanoyl-ACP + H+ + NADPH <=> 8-methyl-3-hydroxy-decanoyl-ACP + NADP+  (cytosol)
   Genes: A1UK_RS17225 or A1UK_RS04845 or A1UK_RS00705

71. 8-methyl-3-hydroxy-decanoyl-ACP hydro-lyase, EC 4.2.1.59
   8-methyl-3-hydroxy-decanoyl-ACP => 8-methyl-trans-dec-2-enoyl-ACP + H2O  (cytosol)

72. 8-methyl-trans-dec-2-enoyl-ACPNAD+ oxidoreductase (A-specific), EC 1.3.1.9
   8-methyl-trans-dec-2-enoyl-ACP + H+ + NADH => 8-methyl-decanoyl-ACP + NAD+  (cytosol)
   Genes: A1UK_RS16030

73. 8-methyl-decanoyl-ACPmalonyl-[acyl-carrier-protein] C-acyltransferase (decarboxylating), EC 2.3.1.41
   8-methyl-decanoyl-ACP + H+ + Malonyl-[acyl-carrier protein] => 10-methyl-3-oxo-dodecanoyl-ACP + acyl carrier protein + CO2  (cytosol)
   Genes: A1UK_RS17215 and A1UK_RS17235

74. 10-methyl-3-oxo-dodecanoyl-ACPNADP+ oxidoreductase, EC 1.1.1.100
   10-methyl-3-oxo-dodecanoyl-ACP + H+ + NADPH <=> 10-methyl-3-hydroxy-dodecanoyl-ACP + NADP+  (cytosol)
   Genes: A1UK_RS17225 or A1UK_RS04845 or A1UK_RS00705

75. 10-methyl-3-hydroxy-dodecanoyl-ACP hydro-lyase, EC 4.2.1.59
   10-methyl-3-hydroxy-dodecanoyl-ACP => 10-methyl-trans-dodec-2-enoyl-ACP + H2O  (cytosol)

76. 10-methyl-trans-dodec-2-enoyl-ACPNAD+ oxidoreductase (A-specific), EC 1.3.1.9
   10-methyl-trans-dodec-2-enoyl-ACP + H+ + NADH => 10-methyl-dodecanoyl-ACP + NAD+  (cytosol)
   Genes: A1UK_RS16030

77. 4-methyl-pentanoyl-ACPmalonyl-[acyl-carrier-protein] C-acyltransferase (decarboxylating), EC 2.3.1.41
   4-methyl-pentanoyl-ACP + H+ + Malonyl-[acyl-carrier protein] => 6-methyl-3-oxo-heptanoyl-ACP + acyl carrier protein + CO2  (cytosol)
   Genes: A1UK_RS17215 and A1UK_RS17235

78. 6-methyl-3-oxo-heptanoyl-ACPNADP+ oxidoreductase, EC 1.1.1.100
   6-methyl-3-oxo-heptanoyl-ACP + H+ + NADPH <=> 6-methyl-3-hydroxy-heptanoyl-ACP + NADP+  (cytosol)
   Genes: A1UK_RS17225 or A1UK_RS04845 or A1UK_RS00705

79. 3-oxoacyl-[acyl-carrier-protein] synthase (n-C6:0), EC 2.3.1.41
   Butyryl-ACP (n-C4:0ACP) + H+ + Malonyl-[acyl-carrier protein] => 3-Oxohexanoyl-[acyl-carrier protein] + acyl carrier protein + CO2  (cytosol)
   Genes: (A1UK_RS17235 and A1UK_RS17215) or A1UK_RS10900

80. 3-oxoacyl-[acyl-carrier-protein] reductase (n-C6:0), EC 1.1.1.100
   3-Oxohexanoyl-[acyl-carrier protein] + H+ + NADPH <=> (R)-3-Hydroxyhexanoyl-[acyl-carrier protein] + NADP+  (cytosol)
   Genes: A1UK_RS00705 or A1UK_RS17225 or A1UK_RS04845

81. 3-hydroxyacyl-[acyl-carrier-protein] dehydratase (n-C6:0), EC 4.2.1.59
   (R)-3-Hydroxyhexanoyl-[acyl-carrier protein] => H2O + trans-Hex-2-enoyl-[acyl-carrier protein]  (cytosol)

82. enoyl-[acyl-carrier-protein] reductase (NADH) (n-C6:0), EC 1.3.1.9
   H+ + NADH + trans-Hex-2-enoyl-[acyl-carrier protein] => Hexanoyl-ACP (n-C6:0ACP) + NAD+  (cytosol)
   Genes: A1UK_RS16030

83. 3-oxoacyl-[acyl-carrier-protein] synthase (n-C8:0), EC 2.3.1.41
   H+ + Hexanoyl-ACP (n-C6:0ACP) + Malonyl-[acyl-carrier protein] => 3-Oxooctanoyl-[acyl-carrier protein] + acyl carrier protein + CO2  (cytosol)
   Genes: (A1UK_RS17235 and A1UK_RS17215) or A1UK_RS10900

84. 3-oxoacyl-[acyl-carrier-protein] reductase (n-C8:0), EC 1.1.1.100
   3-Oxooctanoyl-[acyl-carrier protein] + H+ + NADPH <=> (R)-3-Hydroxyoctanoyl-[acyl-carrier protein] + NADP+  (cytosol)
   Genes: A1UK_RS17225 or A1UK_RS04845 or A1UK_RS00705

85. 3-hydroxyacyl-[acyl-carrier-protein] dehydratase (n-C8:0), EC 4.2.1.59
   (R)-3-Hydroxyoctanoyl-[acyl-carrier protein] => H2O + trans-Oct-2-enoyl-[acyl-carrier protein]  (cytosol)

86. enoyl-[acyl-carrier-protein] reductase (NADH) (n-C8:0), EC 1.3.1.9
   H+ + NADH + trans-Oct-2-enoyl-[acyl-carrier protein] => NAD+ + Octanoyl-ACP (n-C8:0ACP)  (cytosol)
   Genes: A1UK_RS16030

87. 6-methyl-heptanoyl-ACPmalonyl-[acyl-carrier-protein] C-acyltransferase (decarboxylating), EC 2.3.1.41
   6-methyl-heptanoyl-ACP + H+ + Malonyl-[acyl-carrier protein] => 8-methyl-3-oxo-nonanoyl-ACP + acyl carrier protein + CO2  (cytosol)
   Genes: A1UK_RS17215 and A1UK_RS17235

88. 8-methyl-3-oxo-nonanoyl-ACPNADP+ oxidoreductase, EC 1.1.1.100
   8-methyl-3-oxo-nonanoyl-ACP + H+ + NADPH <=> 8-methyl-3-hydroxy-nonanoyl-ACP + NADP+  (cytosol)
   Genes: A1UK_RS17225 or A1UK_RS04845 or A1UK_RS00705

89. 8-methyl-nonanoyl-ACPmalonyl-[acyl-carrier-protein] C-acyltransferase (decarboxylating), EC 2.3.1.41
   8-methyl-nonanoyl-ACP + H+ + Malonyl-[acyl-carrier protein] => 10-methyl-3-oxo-undecanoyl-ACP + acyl carrier protein + CO2  (cytosol)
   Genes: A1UK_RS17215 and A1UK_RS17235

90. 10-methyl-3-oxo-undecanoyl-ACPNADP+ oxidoreductase, EC 1.1.1.100
   10-methyl-3-oxo-undecanoyl-ACP + H+ + NADPH <=> 10-methyl-3-hydroxy-undecanoyl-ACP + NADP+  (cytosol)
   Genes: A1UK_RS04845 or A1UK_RS17225 or A1UK_RS00705

91. beta-ketoacyl-ACP synthase, EC 2.3.1.41
   Acetyl-ACP + H+ + Malonyl-[acyl-carrier protein] => acyl carrier protein + Acetoacetyl-ACP + CO2  (cytosol)
   Genes: (A1UK_RS17235 and A1UK_RS17215) or A1UK_RS10900

92. 3-oxoacyl-[acyl-carrier-protein] reductase (n-C4:0), EC 1.1.1.100
   Acetoacetyl-ACP + H+ + NADPH <=> (3R)-3-Hydroxyacyl-[acyl-carrier protein] + NADP+  (cytosol)
   Genes: A1UK_RS00705 or A1UK_RS04845 or A1UK_RS17225

93. 3-hydroxyacyl-[acyl-carrier-protein] dehydratase (n-C4:0), EC 4.2.1.59
   (3R)-3-Hydroxyacyl-[acyl-carrier protein] => But-2-enoyl-[acyl-carrier protein] + H2O  (cytosol)

94. enoyl-[acyl-carrier-protein] reductase (NADH) (n-C4:0), EC 1.3.1.9
   But-2-enoyl-[acyl-carrier protein] + H+ + NADH => Butyryl-ACP (n-C4:0ACP) + NAD+  (cytosol)
   Genes: A1UK_RS16030

95. 12-methyl-trans-tridec-2-enoyl-ACPNAD+ oxidoreductase (A-specific), EC 1.3.1.9
   12-methyl-trans-tridec-2-enoyl-ACP + H+ + NADH => 12-methyl-tridecanoyl-ACP + NAD+  (cytosol)
   Genes: A1UK_RS16030

96. 14-methyl-trans-pentadec-2-enoyl-ACPNAD+ oxidoreductase (A-specific), EC 1.3.1.9
   14-methyl-trans-pentadec-2-enoyl-ACP + H+ + NADH => 14-methyl-pentadecanoyl-ACP + NAD+  (cytosol)
   Genes: A1UK_RS16030

97. 4-methyl-trans-pent-2-enoyl-ACPNAD+ oxidoreductase (A-specific), EC 1.3.1.9
   4-methyl-trans-pent-2-enoyl-ACP + H+ + NADH => 4-methyl-pentanoyl-ACP + NAD+  (cytosol)
   Genes: A1UK_RS16030

98. 6-methyl-trans-hept-2-enoyl-ACPNAD+ oxidoreductase (A-specific), EC 1.3.1.9
   6-methyl-trans-hept-2-enoyl-ACP + H+ + NADH => 6-methyl-heptanoyl-ACP + NAD+  (cytosol)
   Genes: A1UK_RS16030

99. 8-methyl-trans-non-2-enoyl-ACPNAD+ oxidoreductase (A-specific), EC 1.3.1.9
   8-methyl-trans-non-2-enoyl-ACP + H+ + NADH => 8-methyl-nonanoyl-ACP + NAD+  (cytosol)
   Genes: A1UK_RS16030

100. 3-hydroxyacyl-CoA dehydratase (3-hydroxyisobutyryl-CoA), EC 4.2.1.17
   2-Methylprop-2-enoyl-CoA + H2O => (S)-3-Hydroxyisobutyryl-CoA  (cytosol)
   Genes: A1UK_RS10805 or A1UK_RS02815

101. 3-hydroxyacyl-CoA ((R)-3-hydroxybutanoyl-CoA), EC 4.2.1.55
   (R)-3-hydroxybutanoyl-CoA(4-) <=> crotonoyl-CoA(4-) + H2O  (cytosol)
   Genes: A1UK_RS00715

102. 3-hydroxyacyl-CoA dehydratase (3-hydroxybutanoyl-CoA), EC 4.2.1.17
   (S)-3-hydroxybutanoyl-CoA(4-) <=> crotonoyl-CoA(4-) + H2O  (cytosol)
   Genes: A1UK_RS10805 or A1UK_RS02815

103. 2-Methylprop-2-enoyl-CoA (2-Methylbut-2-enoyl-CoA), EC 4.2.1.17
   2-methylcrotonoyl-CoA(4-) + H2O <=> (2S,3S)-3-hydroxy-2-methylbutanoyl-CoA(4-)  (cytosol)
   Genes: A1UK_RS10805 or A1UK_RS02815

104. 3-hydroxyacyl-CoA dehydrogenase (2-Methylacetoacetyl-CoA), EC 1.1.1.35
   (2S,3S)-3-hydroxy-2-methylbutanoyl-CoA(4-) + NAD+ <=> 2-methylacetoacetyl-CoA(4-) + H+ + NADH  (cytosol)
   Genes: (unknown gene and (A1UK_RS02815 or A1UK_RS10805)) or (A1UK_RS02815 or A1UK_RS10805)

105. Fatty-Acid- Coenzyme A Ligase (Tetradecanoate), EC 6.2.1.3
   ATP + CoA + tetradecanoate (n-C14:0) => AMP + Diphosphate + Tetradecanoyl-CoA (n-C14:0CoA)  (cytosol)
   Genes: WP_032142809.1 or A1UK_RS13580

106. C160 Fatty Acid Activation, EC 6.2.1.3
   ATP + CoA + Hexadecanoate (n-C16:0) => AMP + Palmitoyl-CoA (n-C16:0CoA) + Diphosphate  (cytosol)
   Genes: WP_032142809.1 or A1UK_RS13580

107. Fatty-Acid- Coenzyme A Ligase (Hexadecenoate)
   ATP + CoA + Hexadecenoate (n-C16:1) <=> AMP + Hexadecenoyl-CoA (n-C16:1CoA) + Diphosphate  (cytosol)
   Genes: WP_032142809.1 or A1UK_RS13580

108. C180 Fatty Acid Activation, EC 6.2.1.3
   ATP + CoA + octadecanoate (n-C18:0) => AMP + Diphosphate + Stearoyl-CoA (n-C18:0CoA)  (cytosol)
   Genes: WP_032142809.1 or A1UK_RS13580

109. C181 Fatty Acid Activation, EC 6.2.1.3
   ATP + CoA + octadecenoate (n-C18:1) => AMP + Octadecenoyl-CoA (n-C18:1CoA) + Diphosphate  (cytosol)
   Genes: WP_032142809.1 or A1UK_RS13580

110. fatty-acid--CoA ligase (ANTEISO15), EC 6.2.1.3
   ATP + CoA + Fatty acid (Anteiso-C15:0) <=> fa4coa,Anteiso-C15:0 CoA Anteisopentadecanoyl-CoA + AMP + Diphosphate  (cytosol)
   Genes: A1UK_RS13580 or WP_032142809.1

111. fatty-acid--CoA ligase (ANTEISO17), EC 6.2.1.3
   ATP + CoA + Fatty acid (Anteiso-C17:0) <=> fa12coa,Anteiso-C17:0 CoA Anteisoheptadecanoyl-CoA + AMP + Diphosphate  (cytosol)
   Genes: WP_032142809.1 or A1UK_RS13580

112. fatty-acid--CoA ligase (ISO14), EC 6.2.1.3
   ATP + CoA + Fatty acid (Iso-C14:0) <=> AMP + fa1coa,Iso-C14:0 CoA Isotetradecanoyl-CoA + Diphosphate  (cytosol)
   Genes: WP_032142809.1 or A1UK_RS13580

113. fatty-acid--CoA ligase (ISO15), EC 6.2.1.3
   ATP + CoA + Fatty acid (Iso-C15:0) <=> AMP + fa3coa,Iso-C15:0 CoA Isopentadecanoyl-CoA + Diphosphate  (cytosol)
   Genes: A1UK_RS13580 or WP_032142809.1

114. fatty-acid--CoA ligase (ISO16), EC 6.2.1.3
   ATP + CoA + Fatty acid (iso-C16:0) <=> AMP + fa6coa,Iso-C16:0 CoA Isohexadecanoyl-CoA + Diphosphate  (cytosol)
   Genes: WP_032142809.1 or A1UK_RS13580

115. fatty-acid--CoA ligase (ISO17), EC 6.2.1.3
   ATP + CoA + Fatty acid (Iso-C17:0) <=> AMP + fa11coa, Iso-C17:0 CoA Isoheptadecanoyl-CoA + Diphosphate  (cytosol)
   Genes: WP_032142809.1 or A1UK_RS13580

116. 3-hydroxyacyl-CoA dehydrogenase (acetoacetyl-CoA), EC 1.1.1.35
   Acetoacetyl-CoA + H+ + NADH <=> (S)-3-hydroxybutanoyl-CoA(4-) + NAD+  (cytosol)
   Genes: (unknown gene and (A1UK_RS02815 or A1UK_RS10805)) or (A1UK_RS10805 or A1UK_RS02815)

117. 3-hydroxyacyl-CoA dehydrogenase (3-oxohexanoyl-CoA), EC 1.1.1.35
   3-Oxohexanoyl-CoA + H+ + NADH <=> (S)-3-Hydroxyhexanoyl-CoA + NAD+  (cytosol)
   Genes: ((A1UK_RS10805 or A1UK_RS02815) and unknown gene) or (A1UK_RS10805 or A1UK_RS02815)

118. 3-hydroxyacyl-CoA dehydrogenase (3-oxooctanoyl-CoA), EC 1.1.1.35
   3-Oxooctanoyl-CoA + H+ + NADH <=> (S)-3-Hydroxyoctanoyl-CoA + NAD+  (cytosol)
   Genes: (unknown gene and (A1UK_RS02815 or A1UK_RS10805)) or (A1UK_RS10805 or A1UK_RS02815)

119. 3-hydroxyacyl-CoA dehydratase (3-hydroxyoctanoyl-CoA), EC 4.2.1.17
   (S)-3-Hydroxyoctanoyl-CoA <=> H2O + trans-Oct-2-enoyl-CoA  (cytosol)
   Genes: A1UK_RS02815 or A1UK_RS10805

120. 3-hydroxyacyl-CoA dehydrogenase (3-oxodecanoyl-CoA), EC 1.1.1.35
   3-Oxodecanoyl-CoA + H+ + NADH <=> (S)-3-Hydroxydecanoyl-CoA + NAD+  (cytosol)
   Genes: (unknown gene and (A1UK_RS02815 or A1UK_RS10805)) or (A1UK_RS10805 or A1UK_RS02815)

121. 3-hydroxyacyl-CoA dehydratase (3-hydroxydecanoyl-CoA), EC 4.2.1.17
   (S)-3-Hydroxydecanoyl-CoA <=> trans-Dec-2-enoyl-CoA + H2O  (cytosol)
   Genes: A1UK_RS02815 or A1UK_RS10805

122. 3-hydroxyacyl-CoA dehydrogenase (3-oxododecanoyl-CoA), EC 1.1.1.35
   3-Oxododecanoyl-CoA + H+ + NADH <=> (S)-3-Hydroxydodecanoyl-CoA + NAD+  (cytosol)
   Genes: (unknown gene and (A1UK_RS10805 or A1UK_RS02815)) or (A1UK_RS10805 or A1UK_RS02815)

123. 3-hydroxyacyl-CoA dehydratase (3-hydroxydodecanoyl-CoA), EC 4.2.1.17
   (S)-3-Hydroxydodecanoyl-CoA <=> trans-Dodec-2-enoyl-CoA + H2O  (cytosol)
   Genes: A1UK_RS10805 or A1UK_RS02815

124. 3-hydroxyacyl-CoA dehydrogenase (3-oxotetradecanoyl-CoA), EC 1.1.1.35
   3-Oxotetradecanoyl-CoA + H+ + NADH <=> (S)-3-Hydroxytetradecanoyl-CoA + NAD+  (cytosol)
   Genes: ((A1UK_RS02815 or A1UK_RS10805) and unknown gene) or (A1UK_RS10805 or A1UK_RS02815)

125. 3-hydroxyacyl-CoA dehydratase (3-hydroxytetradecanoyl-CoA), EC 4.2.1.17
   (S)-3-Hydroxytetradecanoyl-CoA <=> H2O + trans-Tetradec-2-enoyl-CoA  (cytosol)
   Genes: A1UK_RS10805 or A1UK_RS02815

126. 3-hydroxyacyl-CoA dehydrogenase (3-oxohexadecanoyl-CoA), EC 1.1.1.35
   3-oxopalmitoyl-CoA(4-) + H+ + NADH <=> (S)-3-Hydroxyhexadecanoyl-CoA + NAD+  (cytosol)
   Genes: (unknown gene and (A1UK_RS10805 or A1UK_RS02815)) or (A1UK_RS10805 or A1UK_RS02815)

127. 3-hydroxyacyl-CoA dehydratase (3-hydroxyhexadecanoyl-CoA), EC 4.2.1.17
   (S)-3-Hydroxyhexadecanoyl-CoA <=> H2O + trans-Hexadec-2-enoyl-CoA  (cytosol)
   Genes: A1UK_RS02815 or A1UK_RS10805

128. 3-hydroxyadipyl-CoA dehydrogenase (NADH), EC 1.1.1.35
   (3S)-3-Hydroxyadipyl-CoA + NAD+ => H+ + NADH + 3-Oxoadipyl-CoA  (cytosol)
   Genes: ((A1UK_RS02815 or A1UK_RS10805) and unknown gene) or (A1UK_RS02815 or A1UK_RS10805)

129. Palmitoyl Coenzyme A Hydrolase
   docosanoylcoa + H2O <=> CoA + Behenic acid + H+  (cytosol)
   Genes: A1UK_RS21185 or A1UK_RS11775 or WP_000425445.1

130. Palmitoyl Coenzyme A Hydrolase, EC 3.1.2.2
   H2O + tetracosanoyl-CoA (n-C24:0CoA) <=> CoA + H+ + lignocerate  (cytosol)
   Genes: WP_000425445.1 or A1UK_RS21185 or A1UK_RS11775

131. RE3237
   H2O + nervonyl coenzyme A <=> CoA + H+ + nervonate  (cytosol)
   Genes: A1UK_RS21185 or A1UK_RS11775 or WP_000425445.1

132. RE3238
   11-cis-eicosenoyl-CoA + H2O <=> Eicosenoic acid + CoA + H+  (cytosol)
   Genes: A1UK_RS21185 or A1UK_RS11775 or WP_000425445.1

133. RE3239
   cis-13-docosenoyl-CoA + H2O <=> CoA + docosenoic acid (C22:1) + H+  (cytosol)
   Genes: WP_000425445.1 or A1UK_RS21185 or A1UK_RS11775

Subsystem: Fatty acid synthesis